Cardiolipin Biosynthesis CL(i-14:0/i-16:0/i-19:0/25:0) (SMP0448002)

Organism: Homo sapiens
Category: Metabolite Pathway / Metabolic

Summary:
Cardiolipin (CL) is an important component of the inner mitochondrial membrane where it constitutes about 20% of the total lipid composition. It is essential for the optimal function of numerous enzymes that are involved in mitochondrial energy metabolism (Wikipedia). Cardiolipin biosynthesis occurs mainly in the mitochondria, but there also exists an alternative synthesis route for CDP-diacylglycerol that takes place in the endoplasmic reticulum. This second route may supplement this pathway. All membrane-localized enzymes are coloured dark green in the image. First, dihydroxyacetone phosphate (or glycerone phosphate) from glycolysis is used by the cytosolic enzyme glycerol-3-phosphate dehydrogenase [NAD(+)] to synthesize sn-glycerol 3-phosphate. Second, the mitochondrial outer membrane enzyme glycerol-3-phosphate acyltransferase esterifies an acyl-group to the sn-1 position of sn-glycerol 3-phosphate to form 1-acyl-sn-glycerol 3-phosphate (lysophosphatidic acid or LPA). Third, the enzyme 1-acyl-sn-glycerol-3-phosphate acyltransferase converts LPA into phosphatidic acid (PA or 1,2-diacyl-sn-glycerol 3-phosphate) by esterifying an acyl-group to the sn-2 position of the glycerol backbone. PA is then transferred to the inner mitochondrial membrane to continue cardiolipin synthesis. Fourth, magnesium-dependent phosphatidate cytidylyltransferase catalyzes the conversion of PA into CDP-diacylglycerol. Fifth, CDP-diacylglycerol--glycerol-3-phosphate 3-phosphatidyltransferase synthesizes phosphatidylglycerophosphate (PGP). Sixth, phosphatidylglycerophosphatase and protein-tyrosine phosphatase dephosphorylates PGP to form phosphatidylglycerol (PG). Last, cardiolipin synthase catalyzes the synthesis of cardiolipin by transferring a phosphatidyl group from a second CDP-diacylglycerol to PG. It requires a divalent metal cation cofactor.

References:
PMID 16678169, PMID 21173190, PMID 22409430, PMID 18238778, PMID 16460752, PMID 24549054, PMID 7772607, PMID 14702039, PMID 17974005